One subsystem of Klebsiella_SEED_model (itsamit/GCM), a genome-scale metabolic model of an organism or community that the file does not name: 7 reactions and 5 genes.
The model file names no subsystems; reactions are grouped by the subsystem or pathway that their identifiers have in BiGG, VMH, KEGG or MetaCyc, so a group may be only a fragment of its pathway.

- Glucose-1-phosphate + TTP ⇌ PPi + dTDPglucose in the cytosol_0. dTTP:alpha-D-glucose-1-phosphate thymidylyltransferase (EC 2.7.7.24), encoded by fig|6666666.1000593.peg.795.
- dTDPglucose → H2O + dTDP-4-oxo-6-deoxy-D-glucose in the cytosol_0. dTDPglucose 4,6-hydro-lyase (EC 4.2.1.46), encoded by fig|6666666.1000593.peg.796.
- dTDP-4-oxo-6-deoxy-D-glucose → dTDP-4-oxo-L-rhamnose in the cytosol_0. dTDP-4-dehydro-6-deoxy-D-glucose 3,5-epimerase (EC 5.1.3.13), encoded by unknown gene.
- dTDP-4-oxo-L-rhamnose + H+ + NADPH → dTDP-rhamnose + NADP in the cytosol_0. dTDP-6-deoxy-L-mannose:NADP+ 4-oxidoreductase (EC 1.1.1.133), encoded by unknown gene.
- H2O + Inositol → Phosphate + L-Inositol in the cytosol_0. 1D myo Inositol 3 phosphate phosphohydrolase (EC 3.1.3.25), encoded by fig|6666666.1000593.peg.4668.
- NAD + L-Inositol ⇌ NADH + H+ + 2-Inosose in the cytosol_0. myo-Inositol:NAD+ 2-oxidoreductase (EC 1.1.1.18), encoded by fig|6666666.1000593.peg.525.
- ATP + D-Glucose ⇌ ADP + H+ + D-glucose-6-phosphate in the cytosol_0. ATP:D-glucose 6-phosphotransferase (EC 2.7.1.1, 2.7.1.2), encoded by fig|6666666.1000593.peg.4529.

Subsystem: Streptomycin biosynthesis